One subsystem of Path2Models BMID000000141933, a genome-scale metabolic model of Escherichia coli O17:K52:H18 (strain UMN026 / ExPEC): 1 reaction and 1 gene.
The model assigns no subsystems; reactions are grouped by the KEGG pathway of their KEGG reaction, so a group may be only a fragment of its pathway. Arrows are two-way because the pipeline did not curate directions.

1. (1S,2R)-1-C-(indol-3-yl)glycerol 3-phosphate D-glyceraldehyde-3-phosphate-lyase, EC 4.1.2.8, 4.2.1.20
   indole + D-glyceraldehyde 3-phosphate <-> (1S,2R)-1-C-(indol-3-yl)glycerol 3-phosphate(2-)  (intracellular)
   Genes: ECUMN_1559

Subsystem: Benzoxazinoid biosynthesis